Methane metabolism in Bacillus subtilis (strain 168)
Subsystem of Path2Models BMID000000141836, a genome-scale metabolic model of Bacillus subtilis (strain 168). It holds 28 reactions and 39 genes.
The model assigns no subsystems; reactions are grouped by the KEGG pathway of their KEGG reaction, so a group may be only a fragment of its pathway. Arrows are two-way because the pipeline did not curate directions.

1. D-fructose-1,6-bisphosphate D-glyceraldehyde-3-phosphate-lyase (glycerone-phosphate-forming) (MNXR2184_i), EC 4.1.2.13
   D-fructofuranose 1,6-bisphosphate(4-) ⇌ D-glyceraldehyde 3-phosphate + glycerone phosphate  (intracellular)
   Genes: fbaA [BSU37120]

2. ATP:D-fructose-6-phosphate 1-phosphotransferase (MNXR39694_i), EC 2.7.1.11
   H(+) + D-fructofuranose 1,6-bisphosphate(4-) + ADP ⇌ ATP + beta-D-fructofuranose 6-phosphate(2-)  (intracellular)
   Genes: pfkA [BSU29190] or glpX [BSU37090] or fbp [BSU40190]

3. D-Fructose-1,6-bisphosphate 1-phosphohydrolase (MNXR39683_i), EC 3.1.3.11
   H2O + D-fructofuranose 1,6-bisphosphate(4-) ⇌ beta-D-fructofuranose 6-phosphate(2-) + phosphate  (intracellular)
   Genes: glpX [BSU37090] or fbp [BSU40190] or pfkA [BSU29190]

4. D-arabino-hex-3-ulose-6-phosphate isomerase (MNXR36673_i), EC 5.3.1.27
   beta-D-fructofuranose 6-phosphate(2-) ⇌ D-arabino-hex-3-ulose 6-phosphate(2-)  (intracellular)
   Genes: hxlB [BSU03450]

5. D-arabino-hex-3-ulose-6-phosphate formaldehyde-lyase (D-ribulose-5-phosphate-forming) (MNXR5933_i), EC 4.1.2.-, 4.1.2.43
   D-ribulose 5-phosphate(2-) + formaldehyde ⇌ D-arabino-hex-3-ulose 6-phosphate(2-)  (intracellular)
   Genes: hxlA [BSU03460]

6. 3-Phosphoserine:2-oxoglutarate aminotransferase (MNXR32268_i), EC 2.6.1.52
   2-oxoglutarate + O-phospho-L-serine ⇌ 3-phospho-hydroxypyruvate + L-glutamate  (intracellular)
   Genes: serC [BSU10020]

7. 3-Phospho-D-glycerate:NAD+ 2-oxidoreductase (MNXR4184_i), EC 1.1.1.95
   H(+) + NADH(2-) + 3-phospho-hydroxypyruvate ⇌ 3-phospho-D-glycerate + NAD(+)  (intracellular)
   Genes: yoaD [BSU18560] or serA [BSU23070]

8. 2-Phospho-D-glycerate 2,3-phosphomutase (MNXR4195_i), EC 5.4.2.1, 5.4.2.4
   3-phospho-D-glycerate ⇌ 2-phospho-D-glycerate  (intracellular)
   Genes: pgm [BSU33910]

9. 2-phospho-D-glycerate hydro-lyase (phosphoenolpyruvate-forming) (MNXR1898_i), EC 4.2.1.11
   H2O + phosphoenolpyruvate ⇌ 2-phospho-D-glycerate  (intracellular)
   Genes: eno [BSU33900]

10. (S)-malate:NAD+ oxidoreductase (MNXR3464_i), EC 1.1.1.299, 1.1.1.37, 1.1.1.38
   H(+) + NADH(2-) + oxaloacetate ⇌ NAD(+) + (S)-malate  (intracellular)
   Genes: mdh [BSU29120]

11. Formaldehyde:NAD+ oxidoreductase (MNXR651_i), EC 1.2.1.22, 1.2.1.24, 1.2.1.3, 1.2.1.32, 1.2.1.46, 1.5.1.12
   H2O + formaldehyde + NAD(+) ⇌ 2 H(+) + NADH(2-) + formate  (intracellular)
   Genes: yycR [BSU40250]

12. Formate:NAD+ oxidoreductase (MNXR2200_i), EC 1.2.1.2
   formate + NAD(+) ⇌ NADH(2-) + CO(2)  (intracellular)
   Genes: yjgC [BSU12160] or yrhE [BSU27220]

13. pyruvate:ferredoxin 2-oxidoreductase (CoA-acetylating) (MNXR56605_i), EC 1.2.7.-, 1.2.7.1
   H(+) + CO(2) + reduced ferredoxin + acetyl-CoA(4-) ⇌ CoA + oxidized ferredoxin + pyruvate  (intracellular)
   Genes: acoA [BSU08060] or acoB [BSU08070] or acoC [BSU08080] or acoL [BSU08090] or pdhA [BSU14580] or pdhB [BSU14590] or pdhC [BSU14600] or pdhD [BSU14610] or lpdV [BSU24060]

14. ATP:pyruvate,water phosphotransferase (MNXR4414_i), EC 2.7.9.2
   H2O + pyruvate + ATP ⇌ 2 H(+) + AMP + phosphoenolpyruvate + phosphate  (intracellular)
   Genes: yppS [BSU18830] or pyk [BSU29180]

15. (2R)-O-phospho-3-sulfolactate sulfo-lyase (MNXR4482_i), EC 4.4.1.19
   (2R)-2-O-phosphonato-3-sulfonatolactate(4-) ⇌ phosphoenolpyruvate + HSO(3)(-)  (intracellular)
   Genes: slpS [BSU10950]

16. phosphate:oxaloacetate carboxy-lyase (adding phosphate;phosphoenolpyruvate-forming) (MNXR4381_i), EC 4.1.1.31
   H(+) + oxaloacetate + phosphate ⇌ CO(2) + H2O + phosphoenolpyruvate  (intracellular)
   Genes: pckA [BSU30560]

17. formate:NADP+ oxidoreductase (MNXR6148_i), EC 1.2.1.2, 1.2.1.43
   formate + NADP(+) ⇌ CO(2) + NADPH  (intracellular)
   Genes: yjgC [BSU12160] or yrhE [BSU27220]

18. S-(hydroxymethyl)glutathione dehydrogenase (MNXR2062_i), EC 1.-.-.-, 1.1.1.284
   H(+) + NADH(2-) + S-formylglutathionate(1-) ⇌ S-(hydroxymethyl)glutathione(1-) + NAD(+)  (intracellular)
   Genes: adhB [BSU26970]

19. methanol:NAD+ oxidoreductase (MNXR640_i), EC 1.1.1.244
   H(+) + NADH(2-) + formaldehyde ⇌ methanol + NAD(+)  (intracellular)
   Genes: katA [BSU08820] or katX [BSU38630] or katE [BSU39050]

20. Methanol:oxygen oxidereductase (MNXR10335_i), EC 1.1.3.13
   hydrogen peroxide + formaldehyde ⇌ methanol + dioxygen  (intracellular)
   Genes: katA [BSU08820] or katX [BSU38630] or katE [BSU39050]

21. methanol:ferricytochrome-c oxidoreductase (MNXR14745_i), EC 1.1.2.7
   2 H(+) + 2 ferrocytochrome c + formaldehyde ⇌ methanol + 2 ferricytochrome c  (intracellular)
   Genes: katA [BSU08820] or katX [BSU38630] or katE [BSU39050]

22. acetyl-CoA:phosphate acetyltransferase (MNXR4502_i), EC 2.3.1.8
   CoA + acetyl phosphate(2-) ⇌ acetyl-CoA(4-) + phosphate  (intracellular)
   Genes: pta [BSU37660]

23. Acetate:CoA ligase (AMP-forming) (MNXR453_i), EC 6.2.1.1
   diphosphate(3-) + AMP + acetyl-CoA(4-) ⇌ CoA + acetate + ATP  (intracellular)
   Genes: ytcI [BSU29560] or acsA [BSU29680]

24. ATP:acetate phosphotransferase (MNXR390_i), EC 2.7.2.1, 2.7.2.15
   acetyl phosphate(2-) + ADP ⇌ acetate + ATP  (intracellular)
   Genes: ackA [BSU29470]

25. (R)-2-phospho-3-sulfolactate phosphohydrolase (MNXR4481_i), EC 3.1.3.71
   (2R)-2-O-phosphonato-3-sulfonatolactate(4-) + H2O ⇌ (R)-3-sulfolactate + phosphate  (intracellular)
   Genes: slpH [BSU10940]

26. 5,10-Methylenetetrahydrofolate:glycine hydroxymethyltransferase (MNXR2619_i), EC 2.1.2.1
   (6R)-5,10-methylenetetrahydrofolate + H2O + glycine ⇌ L-serine + (6S)-5,6,7,8-tetrahydrofolate  (intracellular)
   Genes: glyA [BSU36900] or gcvT [BSU24570]

27. 5,10-methylenetetrahydromethanopterin:glycine hydroxymethyltransferase (MNXR18595_i), EC 2.1.2.-, 2.1.2.1
   H2O + glycine + 5,10-methylenetetrahydromethanopterin(3-) ⇌ L-serine + 5,6,7,8-tetrahydromethanopterin(3-)  (intracellular)
   Genes: glyA [BSU36900]

28. L-Serine:glyoxylate aminotransferase (MNXR5465_i), EC 2.6.1.45
   L-serine + glyoxylate ⇌ glycine + 3-hydroxypyruvate  (intracellular)
   Genes: glyA [BSU36900]

Genes: fbaA, eno, pgm, pfkA, glpX, fbp, ytcI, acsA, mdh, hxlA, hxlB, yoaD, serA, serC, glyA, gcvT, pta, ackA, yppS, pyk, yycR, yjgC, yrhE, adhB, slpS, slpH, katA, katX, katE, acoA, acoB, acoC, acoL, pdhA, pdhB, pdhC, pdhD, lpdV, pckA